Fatty Acid Biosynthesis (SMP0436082)

Organism: Capnocytophaga ochracea DSM 7271
Category: Metabolite Pathway / Metabolic
Propagated by homology from SMP0000919

Summary:
The fatty acid biosynthesis starts from acetyl-CoA reacting either with a holo-[acp] through a 3-oxoacyl-[acp] synthase 3 resulting in an acetyl-[acp] or react with hydrogen carbonate through an ATP driven acetyl-CoA carboxylase resulting in a malonyl-CoA. Malonyl-CoA reacts with a holo-acp] through a malonyl-CoA-ACP transacylase resulting in a malonyl-[acp]. This compound can react with a KASI protein resulting in an acetyl-[acp]. A malonyl-[acp] can also react with an acetyl-[acp] through KASI and KASII or with acetyl-CoA through a beta-ketoacyl-ACP synthase to produce an acetoacetyl-[acp]. An acetoacetyl-[acp] is also known as a 3-oxoacyl-[acp]. A 3-oxoacyl-[acp] is reduced through a NDPH mediated 3-oxoacyl-[acp] reductase resulting in a (3R)-3-hydroxyacyl-[acp] (R3 hydroxydecanoyl-[acp]) which can either join the fatty acid metabolism, be dehydrated by an 3R-hydroxymyristoyl-[acp] dehydratase to produce a trans-2-enoyl-[acp] or be dehydrated by a hydroxydecanoyl-[acp] to produce a trans-delta2 decenoyl-[acp]. Trans-2-enoyl-[acp] is reduced by a NADH driven enoyl-[acp] reductase resulting in a 2,3,4-saturated fatty acyl-[acp]. This product then reacts with malonyl-[acp] through KASI and KASII resulting in a holo-acyl carrier protein and a 3- oxoacyl-[acp]. Trans-delta2 decenoyl-[acp] reacts with a 3-hydroxydecanoyl-[acp] dehydrase producing a cis-delta 3-decenoyl-ACP. This product then reacts with KASI to produce a 3-oxo-cis-delta5-dodecenoyl-[acp], which in turn is reduced by a NADPH driven 3-oxoacyl-[acp] resulting in a 3R-hydroxy cis delta5-dodecenoyl-acp. This product is dehydrated by a (3R)-hydroxymyristoyl-[acp] dehydratase resulting in a trans-delta 3- cis-delta 5-dodecenoyl-[acp] which in turn is reduced by a NADH driven enoyl-[acp] reductase resulting in a cis-delta5-dodecenoyl-acp which becomes a metabolite of fatty acid metabolism